One subsystem of 895_or_mb1_mdr_rdr_dp_mb2_lib_bz_fix (JorgeAEP/JorgeEspejel_MasterThesis), a genome-scale metabolic model of an organism or community that the file does not name: 97 reactions and 19 genes.
The model file names no subsystems; reactions are grouped by the subsystem or pathway that their identifiers have in BiGG, VMH, KEGG or MetaCyc, so a group may be only a fragment of its pathway.

1. 2 acyl acyl carrier protein glycerophospho glycerol acyltransferase  n C160
   2-Acyl-sn-glycero-3-phosphoglycerol (n-C16:0) + Palmitoyl-ACP (n-C16:0ACP) -> Acyl carrier protein + Phosphatidylglycerol (dihexadecanoyl, n-C16:0)  (cytosol)
   Genes: OKGECE_00948

2. 2 acyl acyl carrier protein glycerophospho glycerol acyltransferase  n C160
   2-Acyl-sn-glycero-3-phosphoglycerol (n-C18:1) + Cis-octadec-11-enoyl-[acyl-carrier protein] (n-C18:1) -> Acyl carrier protein + Phosphatidylglycerol (dioctadec-11-enoyl, n-C18:1)  (cytosol)
   Genes: OKGECE_00948

3. 2 acyl acyl carrier protein glycerophospho glycerol acyltransferase  n C160
   2-Acyl-sn-glycero-3-phosphoethanolamine (n-C16:0) + Palmitoyl-ACP (n-C16:0ACP) -> Acyl carrier protein + Phosphatidylethanolamine (dihexadecanoyl, n-C16:0)  (cytosol)
   Genes: OKGECE_00948

4. 2 acyl acyl carrier protein glycerophospho glycerol acyltransferase  n C160
   2-Acyl-sn-glycero-3-phosphoethanolamine (n-C18:1) + Cis-octadec-11-enoyl-[acyl-carrier protein] (n-C18:1) -> Acyl carrier protein + Phosphatidylethanolamine (dioctadec-11-enoyl, n-C18:1)  (cytosol)
   Genes: OKGECE_00948

5. 2-acyl-glycerophospho-ethanolamine acyltransferase (n-C16:0), EC 2.3.1.40
   2-Acyl-sn-glycero-3-phosphoethanolamine (n-C16:0) + ATP + Hexadecanoate (n-C16:0) -> AMP + Phosphatidylethanolamine (dihexadecanoyl, n-C16:0) + Diphosphate  (cytosol)
   Genes: OKGECE_00126
   MetaNetX MNXR94760

6. 2-acyl-glycerophospho-ethanolamine acyltransferase (n-C18:0), EC 2.3.1.40
   2-Acyl-sn-glycero-3-phosphoethanolamine (n-C18:0) + ATP + Octadecanoate (n-C18:0) -> AMP + Phosphatidylethanolamine (dioctadecanoyl, n-C18:0) + Diphosphate  (cytosol)
   Genes: OKGECE_00126
   MetaNetX MNXR94762

7. 2-acyl-glycerophospho-ethanolamine acyltransferase (n-C18:1)
   2-Acyl-sn-glycero-3-phosphoethanolamine (n-C18:1) + ATP + Octadecenoate (n-C18:1) -> AMP + Phosphatidylethanolamine (dioctadec-11-enoyl, n-C18:1) + Diphosphate  (cytosol)
   Genes: OKGECE_00126
   MetaNetX MNXR94763

8. 2-acyl-glycerophospho-glycerol acyltransferase (n-C14:1)
   2-Acyl-sn-glycero-3-phosphoglycerol (n-C14:1) + ATP + Tetradecenoate (n-C14:1) -> AMP + Phosphatidylglycerol (ditetradec-7-enoyl, n-C14:1) + Diphosphate  (cytosol)
   Genes: OKGECE_00126
   MetaNetX MNXR94773

9. 2-acyl-glycerophospho-glycerol acyltransferase (n-C16:0)
   2-Acyl-sn-glycero-3-phosphoglycerol (n-C16:0) + ATP + Hexadecanoate (n-C16:0) -> AMP + Phosphatidylglycerol (dihexadecanoyl, n-C16:0) + Diphosphate  (cytosol)
   Genes: OKGECE_00126
   MetaNetX MNXR94774

10. 2-acyl-glycerophospho-glycerol acyltransferase (n-C16:1)
   2-Acyl-sn-glycero-3-phosphoglycerol (n-C16:1) + ATP + Hexadecenoate (n-C16:1) -> AMP + Phosphatidylglycerol (dihexadec-9-enoyl, n-C16:1) + Diphosphate  (cytosol)
   Genes: OKGECE_00126
   MetaNetX MNXR94775

11. 2-acyl-glycerophospho-glycerol acyltransferase (n-C18:0)
   2-Acyl-sn-glycero-3-phosphoglycerol (n-C18:0) + ATP + Octadecanoate (n-C18:0) -> AMP + Phosphatidylglycerol (dioctadecanoyl, n-C18:0) + Diphosphate  (cytosol)
   Genes: OKGECE_00126
   MetaNetX MNXR94776

12. 2-acyl-glycerophospho-glycerol acyltransferase (n-C18:1)
   2-Acyl-sn-glycero-3-phosphoglycerol (n-C18:1) + ATP + Octadecenoate (n-C18:1) -> AMP + Phosphatidylglycerol (dioctadec-11-enoyl, n-C18:1) + Diphosphate  (cytosol)
   Genes: OKGECE_00126
   MetaNetX MNXR94777

13. Acyl-(acyl carrier protein):phosphate acyltransferase (C14:0)
   H+ + Myristoyl-ACP (n-C14:0ACP) + Phosphate -> Acyl carrier protein + Tetradecanoyl-phosphate (n-C14:0)  (cytosol)
   Genes: OKGECE_01291 and OKGECE_02760
   MetaNetX MNXR95396

14. Acylphosphatase (C14:0)
   H2O + Tetradecanoyl-phosphate (n-C14:0) -> 2 H+ + Phosphate + Tetradecanoate (n-C14:0)  (cytosol)
   MetaNetX MNXR95877

15. Acyl-(acyl carrier protein):phosphate acyltransferase (C16:0)
   H+ + Palmitoyl-ACP (n-C16:0ACP) + Phosphate -> Acyl carrier protein + Hexadecanoyl-phosphate (n-C16:0)  (cytosol)
   Genes: OKGECE_01291 and OKGECE_02760
   MetaNetX MNXR95398

16. Acyl-phosphate:glycerol-3-phosphate acyltransferase (C16:0)
   Glycerol 3-phosphate + Hexadecanoyl-phosphate (n-C16:0) -> 1-hexadecanoyl-sn-glycerol 3-phosphate + H+ + Phosphate  (cytosol)
   Genes: OKGECE_02151
   MetaNetX MNXR95872

17. 1-hexadecanoyl-sn-glycerol 3-phosphate O-acyltransferase (n-C16:0), EC 2.3.1.51
   1-hexadecanoyl-sn-glycerol 3-phosphate + Palmitoyl-ACP (n-C16:0ACP) -> Acyl carrier protein + 1,2-dihexadecanoyl-sn-glycerol 3-phosphate  (cytosol)
   Genes: OKGECE_03162
   MetaNetX MNXR95561

18. CDP-diacylglycerol synthetase (n-C16:0), EC 2.7.7.41
   CTP + H+ + 1,2-dihexadecanoyl-sn-glycerol 3-phosphate -> CDP-1,2-dihexadecanoylglycerol + Diphosphate  (cytosol)
   Genes: OKGECE_01340
   MetaNetX MNXR97157

19. Phosphatidylglycerol synthase (n-C16:0), EC 2.7.8.5
   CDP-1,2-dihexadecanoylglycerol + Glycerol 3-phosphate -> CMP + H+ + Phosphatidylglycerophosphate (dihexadecanoyl, n-C16:0)  (cytosol)
   Genes: OKGECE_00949
   MetaNetX MNXR102592

20. Phosphatidylserine syntase (n-C16:0), EC 2.7.8.8
   CDP-1,2-dihexadecanoylglycerol + L-Serine -> CMP + H+ + Phosphatidylserine (dihexadecanoyl, n-C16:0)  (cytosol)
   Genes: OKGECE_01333
   MetaNetX MNXR103269

21. Phosphatidylserine decarboxylase (n-C16:0), EC 4.1.1.65
   H+ + Phosphatidylserine (dihexadecanoyl, n-C16:0) -> CO2 + Phosphatidylethanolamine (dihexadecanoyl, n-C16:0)  (cytosol)
   Genes: OKGECE_01332
   MetaNetX MNXR103232

22. Phosphatidate phosphatase (n-C16:0), EC 3.1.3.4
   H2O + 1,2-dihexadecanoyl-sn-glycerol 3-phosphate -> 1,2-Diacyl-sn-glycerol (dihexadecanoyl, n-C16:0) + Phosphate  (cytosol)
   Genes: OKGECE_02737
   MetaNetX MNXR102350

23. Diacylglycerol kinase (n-C16:0), EC 2.7.1.107
   1,2-Diacyl-sn-glycerol (dihexadecanoyl, n-C16:0) + ATP -> ADP + H+ + 1,2-dihexadecanoyl-sn-glycerol 3-phosphate  (cytosol)
   Genes: OKGECE_00698
   MetaNetX MNXR97094

24. Acyl-(acyl carrier protein):phosphate acyltransferase (C18:1)
   H+ + Cis-octadec-11-enoyl-[acyl-carrier protein] (n-C18:1) + Phosphate -> Acyl carrier protein + Octadecanoyl-phosphate (n-C18:1)  (cytosol)
   Genes: OKGECE_01291 and OKGECE_02760
   MetaNetX MNXR95401

25. Acyl-phosphate:glycerol-3-phosphate acyltransferase (C18:1)
   Glycerol 3-phosphate + Octadecanoyl-phosphate (n-C18:1) -> 1-octadec-11-enoyl-sn-glycerol 3-phosphate + H+ + Phosphate  (cytosol)
   Genes: OKGECE_02151
   MetaNetX MNXR95875

26. 1-octadec-7-enoyl-sn-glycerol 3-phosphate O-acyltransferase (n-C18:1), EC 2.3.1.51
   1-octadec-11-enoyl-sn-glycerol 3-phosphate + Cis-octadec-11-enoyl-[acyl-carrier protein] (n-C18:1) -> Acyl carrier protein + 1,2-dioctadec-11-enoyl-sn-glycerol 3-phosphate  (cytosol)
   Genes: OKGECE_03162
   MetaNetX MNXR95567

27. CDP-diacylglycerol synthetase (n-C18:1), EC 2.7.7.41
   CTP + H+ + 1,2-dioctadec-11-enoyl-sn-glycerol 3-phosphate -> CDP-1,2-dioctadec-11-enoylglycerol + Diphosphate  (cytosol)
   Genes: OKGECE_01340
   MetaNetX MNXR97161

28. Phosphatidylglycerol synthase (n-C18:1), EC 2.7.8.5
   CDP-1,2-dioctadec-11-enoylglycerol + Glycerol 3-phosphate -> CMP + H+ + Phosphatidylglycerophosphate (dioctadec-11-enoyl, n-C18:1)  (cytosol)
   Genes: OKGECE_00949
   MetaNetX MNXR102596

29. Phosphatidylserine syntase (n-C18:1), EC 2.7.8.8
   CDP-1,2-dioctadec-11-enoylglycerol + L-Serine -> CMP + H+ + Phosphatidylserine (dioctadec-11-enoyl, n-C18:1)  (cytosol)
   MetaNetX MNXR103272

30. Phosphatidylserine decarboxylase (n-C18:1), EC 4.1.1.65
   H+ + Phosphatidylserine (dioctadec-11-enoyl, n-C18:1) -> CO2 + Phosphatidylethanolamine (dioctadec-11-enoyl, n-C18:1)  (cytosol)
   Genes: OKGECE_01332
   MetaNetX MNXR103235

31. Diacylglycerol kinase (n-C12:0)
   1,2-Diacyl-sn-glycerol (didodecanoyl, n-C12:0) + ATP -> ADP + H+ + 1,2-didodecanoyl-sn-glycerol 3-phosphate  (cytosol)
   MetaNetX MNXR97091

32. CDP-diacylglycerol synthetase (n-C12:0), EC 2.7.7.41
   CTP + H+ + 1,2-didodecanoyl-sn-glycerol 3-phosphate -> CDP-1,2-didodecanoylglycerol + Diphosphate  (cytosol)
   Genes: OKGECE_01340
   MetaNetX MNXR97154

33. Phosphatidylglycerol synthase (n-C12:0), EC 2.7.8.5
   CDP-1,2-didodecanoylglycerol + Glycerol 3-phosphate -> CMP + H+ + Phosphatidylglycerophosphate (didodecanoyl, n-C12:0)  (cytosol)
   Genes: OKGECE_00949
   MetaNetX MNXR102589

34. Phosphatidylglycerol phosphate phosphatase (n-C14:0), EC 3.1.3.27
   H2O + Phosphatidylglycerophosphate (didodecanoyl, n-C12:0) -> Phosphatidylglycerol (didodecanoyl, n-C12:0) + Phosphate  (cytosol)
   MetaNetX MNXR102560

35. Diacylglycerol kinase (n-C14:0)
   1,2-Diacyl-sn-glycerol (ditetradecanoyl, n-C14:0) + ATP -> ADP + H+ + 1,2-ditetradecanoyl-sn-glycerol 3-phosphate  (cytosol)
   Genes: OKGECE_00698
   MetaNetX MNXR97092

36. CDP-diacylglycerol synthetase (n-C14:0), EC 2.7.7.41
   CTP + H+ + 1,2-ditetradecanoyl-sn-glycerol 3-phosphate -> CDP-1,2-ditetradecanoylglycerol + Diphosphate  (cytosol)
   Genes: OKGECE_01340
   MetaNetX MNXR97155

37. Phosphatidylglycerol synthase (n-C14:0)
   CDP-1,2-ditetradecanoylglycerol + Glycerol 3-phosphate -> CMP + H+ + Phosphatidylglycerophosphate (ditetradecanoyl, n-C14:0)  (cytosol)
   Genes: OKGECE_00949
   MetaNetX MNXR102590

38. Phosphatidylglycerol phosphate phosphatase (n-C14:0)
   H2O + Phosphatidylglycerophosphate (ditetradecanoyl, n-C14:0) -> Phosphatidylglycerol (ditetradecanoyl, n-C14:0) + Phosphate  (cytosol)
   MetaNetX MNXR102561

39. Diacylglycerol kinase (n-C14:1)
   1,2-Diacyl-sn-glycerol (ditetradec-7-enoyl, n-C14:1) + ATP -> ADP + H+ + 1,2-ditetradec-7-enoyl-sn-glycerol 3-phosphate  (cytosol)
   MetaNetX MNXR97093

40. CDP-diacylglycerol synthetase (n-C14:1), EC 2.7.7.41
   CTP + H+ + 1,2-ditetradec-7-enoyl-sn-glycerol 3-phosphate -> CDP-1,2-ditetradec-7-enoylglycerol + Diphosphate  (cytosol)
   Genes: OKGECE_01340
   MetaNetX MNXR97156

41. Phosphatidylglycerol synthase (n-C14:1)
   CDP-1,2-ditetradec-7-enoylglycerol + Glycerol 3-phosphate -> CMP + H+ + Phosphatidylglycerophosphate (ditetradec-7-enoyl, n-C14:1)  (cytosol)
   Genes: OKGECE_00949
   MetaNetX MNXR102591

42. Glycerophosphodiester phosphodiesterase (Glycerophosphocholine), EC 3.1.4.2, 3.1.4.46
   Sn-Glycero-3-phosphocholine + H2O -> Choline + Glycerol 3-phosphate + H+  (cytosol)
   Genes: OKGECE_00495
   Rhea 16061, 16062; KEGG R01030; MetaNetX MNXR100410

43. Choline kinase, EC 2.7.1.32
   ATP + Choline -> ADP + Choline phosphate + H+  (cytosol)
   Rhea 12837, 12838; KEGG R01021; MetaNetX MNXR96702

44. Choline phosphate phosphatase, EC 3.1.3.75
   Choline phosphate + H2O -> Choline + Phosphate  (cytosol)
   Genes: OKGECE_03035
   Rhea 10492, 10493; KEGG R06871; MetaNetX MNXR96685

45. Glycerol-3-phosphate acyltransferase (C16:0), EC 2.3.1.15
   Glycerol 3-phosphate + Palmitoyl-ACP (n-C16:0ACP) -> 1-hexadecanoyl-sn-glycerol 3-phosphate + Acyl carrier protein  (cytosol)
   Genes: OKGECE_01291
   MetaNetX MNXR99857

46. Glycerol-3-phosphate acyltransferase (C18:1), EC 2.3.1.15
   Glycerol 3-phosphate + Cis-octadec-11-enoyl-[acyl-carrier protein] (n-C18:1) -> 1-octadec-11-enoyl-sn-glycerol 3-phosphate + Acyl carrier protein  (cytosol)
   Genes: OKGECE_01291
   MetaNetX MNXR99862

47. Glycerol 3 phosphate dehydrogenase  NAD, EC 1.1.1.8, 1.1.1.94
   Dihydroxyacetone phosphate + H+ + NADH <-> Glycerol 3-phosphate + NAD+  (cytosol)
   Genes: OKGECE_02827
   Rhea 11092, 11093; KEGG R00842; MetaNetX MNXR99876

48. Glycerol 3 phosphate dehydrogenase  menaquinone 7
   Glycerol 3-phosphate + Menaquinone 7 -> Dihydroxyacetone phosphate + Menaquinol 7  (cytosol)
   Genes: OKGECE_02793
   MetaNetX MNXR99879

49. Phosphatidylglycerol synthase (n-C16:1), EC 2.7.8.5
   CDP-1,2-dihexadec-9-enoylglycerol + Glycerol 3-phosphate -> CMP + H+ + Phosphatidylglycerophosphate (dihexadec-9-enoyl, n-C16:1)  (cytosol)
   Genes: OKGECE_00949
   MetaNetX MNXR102594

50. Phosphatidylglycerol synthase (n-C18:0), EC 2.7.8.5
   CDP-1,2-dioctadecanoylglycerol + Glycerol 3-phosphate -> CMP + H+ + Phosphatidylglycerophosphate (dioctadecanoyl, n-C18:0)  (cytosol)
   Genes: OKGECE_00949
   MetaNetX MNXR102595

51. Glycerophosphodiester phosphodiesterase (Glycerophosphoethanolamine), EC 3.1.4.2, 3.1.4.46
   Sn-Glycero-3-phosphoethanolamine + H2O -> Ethanolamine + Glycerol 3-phosphate + H+  (cytosol)
   Genes: OKGECE_00495
   Rhea 29319, 29320; KEGG R01470; MetaNetX MNXR100411

52. Phosphatidylglycerol phosphate phosphatase (periplasm, n-C14:0), EC 3.1.3.27
   H2O + Phosphatidylglycerophosphate (didodecanoyl, n-C12:0) -> Phosphatidylglycerol (didodecanoyl, n-C12:0) + Phosphate  (periplasm)
   MetaNetX MNXR102560

53. Cardiolipin synthase (periplasmic, n-C12:0)
   2 Phosphatidylglycerol (didodecanoyl, n-C12:0) <-> Cardiolipin (tetradodecanoyl, n-C12:0) + Glycerol  (periplasm)
   Genes: OKGECE_00572 or OKGECE_02527
   MetaNetX MNXR96781

54. Cardiolipin hydrolase (periplasm, n-C12:0)
   Cardiolipin (tetradodecanoyl, n-C12:0) + H2O -> H+ + 1,2-didodecanoyl-sn-glycerol 3-phosphate + Phosphatidylglycerol (didodecanoyl, n-C12:0)  (periplasm)
   MetaNetX MNXR96774

55. Phosphatidate phosphatase (periplasmic, n-C12:0)
   H2O + 1,2-didodecanoyl-sn-glycerol 3-phosphate -> 1,2-Diacyl-sn-glycerol (didodecanoyl, n-C12:0) + Phosphate  (periplasm)
   MetaNetX MNXR102347

56. Cardiolipin synthase (periplasmic, n-C14:0)
   2 Phosphatidylglycerol (ditetradecanoyl, n-C14:0) <-> Cardiolipin (tetratetradecanoyl, n-C14:0) + Glycerol  (periplasm)
   Genes: OKGECE_00572 or OKGECE_02527
   MetaNetX MNXR96782

57. Cardiolipin hydrolase (periplasm, n-C14:0)
   Cardiolipin (tetratetradecanoyl, n-C14:0) + H2O -> H+ + 1,2-ditetradecanoyl-sn-glycerol 3-phosphate + Phosphatidylglycerol (ditetradecanoyl, n-C14:0)  (periplasm)
   MetaNetX MNXR96775

58. Phosphatidate phosphatase (periplasmic, n-C14:0)
   H2O + 1,2-ditetradecanoyl-sn-glycerol 3-phosphate -> 1,2-Diacyl-sn-glycerol (ditetradecanoyl, n-C14:0) + Phosphate  (periplasm)
   MetaNetX MNXR102348

59. Cardiolipin synthase (periplasmic, n-C14:1)
   2 Phosphatidylglycerol (ditetradec-7-enoyl, n-C14:1) <-> Cardiolipin (tetratetradec-7-enoyl, n-C14:1) + Glycerol  (periplasm)
   Genes: OKGECE_00572 or OKGECE_02527
   MetaNetX MNXR96783

60. Cardiolipin hydrolase (periplasm, n-C14:1)
   Cardiolipin (tetratetradec-7-enoyl, n-C14:1) + H2O -> H+ + 1,2-ditetradec-7-enoyl-sn-glycerol 3-phosphate + Phosphatidylglycerol (ditetradec-7-enoyl, n-C14:1)  (periplasm)
   MetaNetX MNXR96776

61. Phosphatidate phosphatase (periplasmic, n-C14:1)
   H2O + 1,2-ditetradec-7-enoyl-sn-glycerol 3-phosphate -> 1,2-Diacyl-sn-glycerol (ditetradec-7-enoyl, n-C14:1) + Phosphate  (periplasm)
   MetaNetX MNXR102349

62. Phospholipase A1 (phosphatidylglycerol, n-C14:1) (periplasm)
   H2O + Phosphatidylglycerol (ditetradec-7-enoyl, n-C14:1) -> 2-Acyl-sn-glycero-3-phosphoglycerol (n-C14:1) + H+ + Tetradecenoate (n-C14:1)  (periplasm)
   MetaNetX MNXR102983

63. Cardiolipin synthase (periplasmic, n-C16:0)
   2 Phosphatidylglycerol (dihexadecanoyl, n-C16:0) <-> Cardiolipin (tetrahexadecanoyl, n-C16:0) + Glycerol  (periplasm)
   Genes: OKGECE_00572 or OKGECE_02527
   MetaNetX MNXR96784

64. Cardiolipin hydrolase (periplasm, n-C16:0)
   Cardiolipin (tetrahexadecanoyl, n-C16:0) + H2O -> H+ + 1,2-dihexadecanoyl-sn-glycerol 3-phosphate + Phosphatidylglycerol (dihexadecanoyl, n-C16:0)  (periplasm)
   MetaNetX MNXR96777

65. Phospholipase A2 (phosphatidate, n-C16:0) (periplasm), EC 3.1.1.4
   H2O + 1,2-dihexadecanoyl-sn-glycerol 3-phosphate -> 1-hexadecanoyl-sn-glycerol 3-phosphate + H+ + Hexadecanoate (n-C16:0)  (periplasm)
   MetaNetX MNXR102992

66. Lysophospholipase L1 (2-acylglycerophosphotidate, n-C16:0) (periplasm), EC 3.1.1.5
   1-hexadecanoyl-sn-glycerol 3-phosphate + H2O -> Glycerol 3-phosphate + H+ + Hexadecanoate (n-C16:0)  (periplasm)
   MetaNetX MNXR101144

67. Phospholipase A1 (phosphatidylglycerol, n-C16:0) (periplasm)
   H2O + Phosphatidylglycerol (dihexadecanoyl, n-C16:0) -> 2-Acyl-sn-glycero-3-phosphoglycerol (n-C16:0) + H+ + Hexadecanoate (n-C16:0)  (periplasm)
   MetaNetX MNXR102984

68. Cardiolipin synthase (periplasmic, n-C16:1)
   2 Phosphatidylglycerol (dihexadec-9-enoyl, n-C16:1) <-> Cardiolipin (tetrahexadec-9-enoyl, n-C16:1) + Glycerol  (periplasm)
   Genes: OKGECE_00572 or OKGECE_02527
   MetaNetX MNXR96786

69. Cardiolipin hydrolase (periplasm, n-C16:1)
   Cardiolipin (tetrahexadec-9-enoyl, n-C16:1) + H2O -> H+ + 1,2-dihexadec-9-enoyl-sn-glycerol 3-phosphate + Phosphatidylglycerol (dihexadec-9-enoyl, n-C16:1)  (periplasm)
   MetaNetX MNXR96778

70. Phosphatidate phosphatase (periplasmic, n-C16:1)
   H2O + 1,2-dihexadec-9-enoyl-sn-glycerol 3-phosphate -> 1,2-Diacyl-sn-glycerol (dihexadec-9-enoyl, n-C16:1) + Phosphate  (periplasm)
   MetaNetX MNXR102353

71. Phospholipase A1 (phosphatidylglycerol, n-C16:1) (periplasm)
   H2O + Phosphatidylglycerol (dihexadec-9-enoyl, n-C16:1) -> 2-Acyl-sn-glycero-3-phosphoglycerol (n-C16:1) + H+ + Hexadecenoate (n-C16:1)  (periplasm)
   MetaNetX MNXR102985

72. Cardiolipin synthase (periplasmic, n-C18:0)
   2 Phosphatidylglycerol (dioctadecanoyl, n-C18:0) <-> Cardiolipin (tetraoctadecanoyl, n-C18:0) + Glycerol  (periplasm)
   Genes: OKGECE_00572 or OKGECE_02527
   MetaNetX MNXR96787

73. Cardiolipin hydrolase (periplasm, n-C18:0)
   Cardiolipin (tetraoctadecanoyl, n-C18:0) + H2O -> H+ + 1,2-dioctadecanoyl-sn-glycerol 3-phosphate + Phosphatidylglycerol (dioctadecanoyl, n-C18:0)  (periplasm)
   MetaNetX MNXR96779

74. Phosphatidate phosphatase (periplasmic, n-C18:0)
   H2O + 1,2-dioctadecanoyl-sn-glycerol 3-phosphate -> 1,2-Diacyl-sn-glycerol (dioctadecanoyl, n-C18:0) + Phosphate  (periplasm)
   MetaNetX MNXR102354

75. Phospholipase A1 (phosphatidylglycerol, n-C18:0) (periplasm)
   H2O + Phosphatidylglycerol (dioctadecanoyl, n-C18:0) -> 2-Acyl-sn-glycero-3-phosphoglycerol (n-C18:0) + H+ + Octadecanoate (n-C18:0)  (periplasm)
   MetaNetX MNXR102986

76. Cardiolipin synthase (periplasmic, n-C18:1)
   2 Phosphatidylglycerol (dioctadec-11-enoyl, n-C18:1) <-> Cardiolipin (tetraoctadec-11-enoyl, n-C18:1) + Glycerol  (periplasm)
   Genes: OKGECE_00572 or OKGECE_02527
   MetaNetX MNXR96788

77. Cardiolipin hydrolase (periplasm, n-C18:1)
   Cardiolipin (tetraoctadec-11-enoyl, n-C18:1) + H2O -> H+ + 1,2-dioctadec-11-enoyl-sn-glycerol 3-phosphate + Phosphatidylglycerol (dioctadec-11-enoyl, n-C18:1)  (periplasm)
   MetaNetX MNXR96780

78. Phospholipase A2 (phosphatidate, n-C18:1) (periplasm)
   H2O + 1,2-dioctadec-11-enoyl-sn-glycerol 3-phosphate -> 1-octadec-11-enoyl-sn-glycerol 3-phosphate + H+ + Octadecenoate (n-C18:1)  (periplasm)
   MetaNetX MNXR102995

79. Lysophospholipase L1 (2-acylglycerophosphotidate, n-C18:1) (periplasm)
   1-octadec-11-enoyl-sn-glycerol 3-phosphate + H2O -> Glycerol 3-phosphate + H+ + Octadecenoate (n-C18:1)  (periplasm)
   MetaNetX MNXR101147

80. Phospholipase A1 (phosphatidylglycerol, n-C18:1) (periplasm)
   H2O + Phosphatidylglycerol (dioctadec-11-enoyl, n-C18:1) -> 2-Acyl-sn-glycero-3-phosphoglycerol (n-C18:1) + H+ + Octadecenoate (n-C18:1)  (periplasm)
   MetaNetX MNXR102987

81. Phosphatidylglycerol phosphate phosphatase (periplasm, n-C14:0)
   H2O + Phosphatidylglycerophosphate (ditetradecanoyl, n-C14:0) -> Phosphatidylglycerol (ditetradecanoyl, n-C14:0) + Phosphate  (periplasm)
   MetaNetX MNXR102561

82. Phosphatidylglycerol phosphate phosphatase (periplasm, n-C14:1)
   H2O + Phosphatidylglycerophosphate (ditetradec-7-enoyl, n-C14:1) -> Phosphatidylglycerol (ditetradec-7-enoyl, n-C14:1) + Phosphate  (periplasm)
   MetaNetX MNXR102562

83. Phosphatidylglycerol phosphate phosphatase (periplasm, n-C16:0), EC 3.1.3.27
   H2O + Phosphatidylglycerophosphate (dihexadecanoyl, n-C16:0) -> Phosphatidylglycerol (dihexadecanoyl, n-C16:0) + Phosphate  (periplasm)
   MetaNetX MNXR102563

84. Phosphatidylglycerol phosphate phosphatase (periplasm, n-C16:1), EC 3.1.3.27
   H2O + Phosphatidylglycerophosphate (dihexadec-9-enoyl, n-C16:1) -> Phosphatidylglycerol (dihexadec-9-enoyl, n-C16:1) + Phosphate  (periplasm)
   MetaNetX MNXR102565

85. Phosphatidylglycerol phosphate phosphatase (periplasm, n-C18:0), EC 3.1.3.27
   H2O + Phosphatidylglycerophosphate (dioctadecanoyl, n-C18:0) -> Phosphatidylglycerol (dioctadecanoyl, n-C18:0) + Phosphate  (periplasm)
   MetaNetX MNXR102566

86. Phosphatidylglycerol phosphate phosphatase (periplasm, n-C18:1), EC 3.1.3.27
   H2O + Phosphatidylglycerophosphate (dioctadec-11-enoyl, n-C18:1) -> Phosphatidylglycerol (dioctadec-11-enoyl, n-C18:1) + Phosphate  (periplasm)
   MetaNetX MNXR102567

87. Phospholipase A1 (phosphatidylethanolamine, n-C16:0) (periplasm), EC 3.1.1.32
   H2O + Phosphatidylethanolamine (dihexadecanoyl, n-C16:0) -> 2-Acyl-sn-glycero-3-phosphoethanolamine (n-C16:0) + H+ + Hexadecanoate (n-C16:0)  (periplasm)
   MetaNetX MNXR102977

88. Phospholipase A1 (phosphatidylethanolamine, n-C18:0) (periplasm), EC 3.1.1.32
   H2O + Phosphatidylethanolamine (dioctadecanoyl, n-C18:0) -> 2-Acyl-sn-glycero-3-phosphoethanolamine (n-C18:0) + H+ + Octadecanoate (n-C18:0)  (periplasm)
   MetaNetX MNXR102979

89. Phospholipase A1  phosphatidylethanolamine  n C181   periplasm
   H2O + Phosphatidylethanolamine (dioctadec-11-enoyl, n-C18:1) -> 2-Acyl-sn-glycero-3-phosphoethanolamine (n-C18:1) + H+ + Vaccenic acid  (periplasm)

90. Phospholipase A2 (phosphatidylethanolamine, n-C18:1) (periplasm)
   H2O + Phosphatidylethanolamine (dioctadec-11-enoyl, n-C18:1) -> 1-Acyl-sn-glycero-3-phosphoethanolamine (n-C18:1) + H+ + Octadecenoate (n-C18:1)  (periplasm)
   MetaNetX MNXR103002

91. Lysophospholipase L1  2 acylglycerophosphoethanolamine  n C181   periplasm
   1-Acyl-sn-glycero-3-phosphoethanolamine (n-C18:1) + H2O -> Sn-Glycero-3-phosphoethanolamine + H+ + Vaccenic acid  (periplasm)
   Genes: OKGECE_03230

92. Diacylglycerol kinase (n-C16:1)
   1,2-Diacyl-sn-glycerol (dihexadec-9-enoyl, n-C16:1) + ATP -> ADP + H+ + 1,2-dihexadec-9-enoyl-sn-glycerol 3-phosphate  (cytosol)
   Genes: OKGECE_00698
   MetaNetX MNXR97097

93. CDP-diacylglycerol synthetase (n-C16:1), EC 2.7.7.41
   CTP + H+ + 1,2-dihexadec-9-enoyl-sn-glycerol 3-phosphate -> CDP-1,2-dihexadec-9-enoylglycerol + Diphosphate  (cytosol)
   Genes: OKGECE_01340
   MetaNetX MNXR97159

94. Phosphatidate phosphatase (n-C16:1)
   H2O + 1,2-dihexadec-9-enoyl-sn-glycerol 3-phosphate -> 1,2-Diacyl-sn-glycerol (dihexadec-9-enoyl, n-C16:1) + Phosphate  (cytosol)
   Genes: OKGECE_02737
   MetaNetX MNXR102353

95. Diacylglycerol kinase (n-C18:0)
   1,2-Diacyl-sn-glycerol (dioctadecanoyl, n-C18:0) + ATP -> ADP + H+ + 1,2-dioctadecanoyl-sn-glycerol 3-phosphate  (cytosol)
   Genes: OKGECE_00698
   MetaNetX MNXR97098

96. CDP-diacylglycerol synthetase (n-C18:0), EC 2.7.7.41
   CTP + H+ + 1,2-dioctadecanoyl-sn-glycerol 3-phosphate -> CDP-1,2-dioctadecanoylglycerol + Diphosphate  (cytosol)
   Genes: OKGECE_01340
   MetaNetX MNXR97160

97. Phosphatidate phosphatase (n-C18:0)
   H2O + 1,2-dioctadecanoyl-sn-glycerol 3-phosphate -> 1,2-Diacyl-sn-glycerol (dioctadecanoyl, n-C18:0) + Phosphate  (cytosol)
   Genes: OKGECE_02737
   MetaNetX MNXR102354

Genes: OKGECE_00948, OKGECE_00126, OKGECE_01291, OKGECE_02760, OKGECE_03162, OKGECE_02151, OKGECE_03035, OKGECE_00572, OKGECE_02527, OKGECE_00698, OKGECE_01340, OKGECE_02827, OKGECE_02793, OKGECE_00495, OKGECE_03230, OKGECE_02737, OKGECE_00949, OKGECE_01332, OKGECE_01333

Subsystem: Glycerophospholipid metabolism